AGORA 1.03 Lactobacillus reuteri SD2112, ATCC 55730, a genome-scale metabolic model of Lactobacillus reuteri SD2112, ATCC 55730: subsystems with one or two reactions

Benzoate degradation
1. 4-oxalocrotonate tautomerase (2HMCOXT)
   2-Hydroxymuconate <-> 4-Oxalocrotonate  (cytosol)
   Genes: 491077.3.peg.1639

Aminobenzoate degradation
1. 4-Nitrophenyl phosphate phosphohydrolase (4NTPPH2)
   4-nitrophenyl phosphate(2-) + H2O -> H+ + phosphate + 4-Hydroxynitrobenzene, p-Nitrophenol  (cytosol)
   Genes: 491077.3.peg.32
2. Acylamide aminohydrolase (BZAMAH)
   Benzamide + H2O -> benzoate + Ammonium  (cytosol)
   Genes: 491077.3.peg.1014

Tropane, piperidine and pyridine alkaloid biosynthesis
1. 2-Aminoadipate 6-semialdehyde (AADSACYCL), EC 1.2.1.31, 1.4.1.18
   L-allysine -> H2O + H+ + 1-piperideine-6-carboxylate  (cytosol)

Tryptophan metabolism
1. Acetyl Coenzyme A C-Acetyltransferase (ACACT1r), EC 2.3.1.9
   2 Acetyl-CoA <-> Acetoacetyl-CoA + CoA  (cytosol)
   Genes: 491077.3.peg.310 or 491077.3.peg.310

Glutathione metabolism
1. Alanyl Aminopeptidase (Cys-Gly) (AMPTASECG), EC 3.4.11.1, 3.4.11.2, 3.4.11.23
   L-cysteinylglycine + H2O -> L-cysteine + Glycine  (cytosol)
   Genes: 491077.3.peg.1288 or 491077.3.peg.479
2. Gamma-Glutamylcysteine Synthetase (GLUCYS), EC 6.3.2.2
   ATP + L-cysteine + L-glutamate(1-) -> ADP + gamma-L-Glutamyl-L-cysteine + H+ + phosphate  (cytosol)
   Genes: 491077.3.peg.319 or 491077.3.peg.489

Biotin metabolism
1. biotin-[acetyl-CoA-carboxylase] ligase, irreversible (BACCLi)
   Biotinyl-5-AMP + Diphosphate -> ATP + Biotin + H+  (cytosol)
   Genes: 491077.3.peg.752
2. biotin-carboxyl-carrier-protein:carbon-dioxide ligase (ADP-forming) (BTNCLi)
   Holocarboxylase (biotin covalent bound to Lys residue of apoC) + ATP + Bicarbonate -> ADP + Carboxybiotin-carboxyl-carrier protein + H+ + phosphate  (cytosol)
   Genes: 491077.3.peg.1902 and 491077.3.peg.1904 and 491077.3.peg.752

Tetrahydrobiopterin metabolism
1. 6, 7-Dihydropteridine Reductase (DHPR), EC 1.5.1.34
   6,7-dihydrobiopterin + H+ + NADH -> NAD+ + 5,6,7,8-tetrahydrobiopterin  (cytosol)
2. GTP Cyclohydrolase I (GTPCI), EC 3.5.4.16
   GTP + H2O -> 7,8-dihydroneopterin 3-triphosphate(4-) + Formate + H+  (cytosol)
   Genes: 491077.3.peg.1367

Nucleotide sugar metabolism
1. Glucose-1-Phosphate Thymidylyltransferase (G1PTT), EC 2.7.7.24
   dTTP + D-Glucose 1-phosphate + H+ -> dTDP-glucose(2-) + Diphosphate  (cytosol)
   Genes: 491077.3.peg.681
2. DTDPglucose 4, 6-Dehydratase (TDPGDH), EC 4.2.1.46
   dTDP-glucose(2-) -> dTDP-4-dehydro-6-deoxy-alpha-D-glucose(2-) + H2O  (cytosol)
   Genes: (491077.3.peg.1620 and 491077.3.peg.1621) or (491077.3.peg.1994 and 491077.3.peg.1995) or 491077.3.peg.679

tRNA Charging
1. glutamyl-tRNA reductase (GLUTRR), EC 1.2.1.70
   L-Glutamyl-tRNA(Glu) + H+ + NADPH -> L-Glutamate 1-semialdehyde + NADP+ + tRNA (Glu)  (cytosol)
   Genes: 491077.3.peg.101
2. Glutamyl-tRNA synthetase (GLUTRS), EC 6.1.1, 6.1.1.17, 6.1.1.24
   ATP + L-glutamate(1-) + tRNA (Glu) -> AMP + L-Glutamyl-tRNA(Glu) + Diphosphate  (cytosol)
   Genes: 491077.3.peg.1273

Miscellaneous
1. Carboxylic Acid Dissociation (H2CO3D)
   CO2 + H2O <-> H+ + Bicarbonate  (cytosol)

Histidine metabolism
1. iad[c] amidohydrolase (INHINDH)
   H2O + Indole-3-acetamide -> indole-3-acetate + Ammonium  (cytosol)
   Genes: 491077.3.peg.1014

Unassigned
1. Oxaloacetate Decarboxylase (OAADC), EC 1.1.1.38, 1.1.1.40, 4.1.1.3
   H+ + Oxaloacetate -> CO2 + pyruvate  (cytosol)
   Genes: 491077.3.peg.1538
2. ATP:(R)-Glycerate 3-Phosphotransferase Ec:2.7.1.31 (r0339)
   ATP + D-glycerate -> 3-Phospho-D-glycerate + ADP + H+  (cytosol)
   Genes: 491077.3.peg.818

Oxidative phosphorylation
1. Inorganic Diphosphatase (PPA), EC 3.6.1.1
   H2O + Diphosphate -> H+ + 2 phosphate  (cytosol)
   Genes: 491077.3.peg.1494

Lipoate metabolism
1. RE1944 (RE1944C), EC 2.7.7.63, 6.3.1.20
   ATP + Lipoate <-> lipoyl-AMP(1-) + Diphosphate  (cytosol)
   Genes: 491077.3.peg.1221 or 491077.3.peg.134

Others
1. RE3351C
   5-Hydroxyisourate + H2O <-> (R)-Allantoin + CO2  (cytosol)
2. Peptide-methionine thioredoxin-disulfide S-oxidoreductase (TRDOXOX)
   H2O + Peptide-L-methionine + Oxidized thioredoxin <-> Peptide-L-methionine (R)-S-oxide + Reduced thioredoxin  (cytosol)
   Genes: 491077.3.peg.1182

ROS detoxification
1. hydrogen peroxide reductase (thioredoxin) (THIORDXi), EC 1.11.1.15, 1.11.1.16
   Hydrogen peroxide + Reduced thioredoxin -> 2 H2O + Oxidized thioredoxin  (cytosol)
   Genes: 491077.3.peg.1689 and 491077.3.peg.210

Sulfur metabolism
1. Thioredoxin reductase (EC 1.8.1.9) (TRDRr)
   H+ + NADPH + Oxidized thioredoxin <-> NADP+ + Reduced thioredoxin  (cytosol)
   Genes: 491077.3.peg.1042 or 491077.3.peg.155

Tyrosine metabolism
1. Tyrosine Transaminase (TYRTA), EC 2.6.1.1, 2.6.1.5, 2.6.1.57
   2-Oxoglutarate + L-tyrosine <-> 3-(4-hydroxyphenyl)pyruvate + L-glutamate(1-)  (cytosol)
   Genes: 491077.3.peg.1274 or 491077.3.peg.302